Methionine and cysteine metabolism in Mus musculus
Subsystem of mCADRE_iMiceBrain (BaloniLab/iMiceBrain), a genome-scale metabolic model of Mus musculus. It holds 20 reactions and 24 genes.

1. 2-Aminoacrylate sulfotransferase
   2-Aminoacrylic Acid + Nicotinamide Adenine Dinucleotide Phosphate - Reduced + 3'-Phosphoadenylyl Sulfate → L-Cysteic Acid + Nicotinamide Adenine Dinucleotide Phosphate + Adenosine 3,5-Bismonophosphate  (cytoplasm)
   Genes: Sult1a1

2. L-Serine hydro-lyase (adding homocysteine) Glycine, serine and threonine metabolism EC:4.2.1.22
   Proton + L-Serine + Hydrosulfide → Water + L-Cysteine  (cytoplasm)
   Genes: Cbs

3. Cysteine transaminase, EC 2.6.1.1, 2.6.1.3
   2-Oxoglutarate + L-Cysteine ⇌ L-Glutamate + 3-Mercaptopyruvate  (cytoplasm)
   Genes: Got1

4. 2-keto-4-methylthiobutyrate transamination, EC 2.6.1.5, 2.6.1.57
   L-Glutamate + 2-Keto-4-Methylthiobutyrate ⇌ 2-Oxoglutarate + L-Methionine  (cytoplasm)

5. 3-sulfino-alanine transaminase (irreversible), EC 2.6.1.1
   Proton + 2-Oxoglutarate + 3-Sulfino-L-Alanine → L-Glutamate + 3-Sulfinopyruvate  (cytoplasm)
   Genes: Got1

6. 3-sulfinopyruvate hydrolase (spotaneous reaction), EC 3.13.1
   Water + 3-Sulfinopyruvate → Proton + Pyruvate + Sulfite  (cytoplasm)

7. 3-Mercaptopyruvate:cyanide sulfurtransferase Cysteine metabolism EC:2.8.1.2
   Proton + Sulfite + 3-Mercaptopyruvate → Pyruvate + Thiosulfate  (cytoplasm)
   Genes: Mpst or Tst

8. 3-Mercaptopyruvate:Cyanide Sulfurtransferase
   Sulfite + 3-Mercaptopyruvate → Pyruvate + Thiosulfate  (cytoplasm)
   Genes: Mpst or Tst

9. Methionine adenosyltransferase, EC 2.5.1.6
   Water + Adenosine Triphosphate + L-Methionine → Orthophosphate + S-Adenosyl-L-Methionine + Diphosphate  (cytoplasm)
   Genes: Mat1a or (Mat2b and Mat2a)

10. Histamine N-Methyltransferase
   S-Adenosyl-L-Methionine + 5,6,7,8-Tetrahydrofolate → S-Adenosyl-L-Homocysteine + 5-Methyltetrahydrofolate  (cytoplasm)
   Genes: Hnmt

11. Methionine synthase, EC 2.1.1.13
   5-Methyltetrahydrofolate + L-Homocysteine → Proton + L-Methionine + 5,6,7,8-Tetrahydrofolate  (cytoplasm)
   Genes: Mtr

12. N-Acyl-Aliphatic-L-Amino Acid Amidohydrolase, EC 3.5.1.14
   Water + N-Acetylmethionine ⇌ Acetate + L-Methionine  (cytoplasm)
   Genes: Acy1

13. Adenosylhomocysteinase, EC 3.3.1.1
   Water + S-Adenosyl-L-Homocysteine ⇌ Adenosine + L-Homocysteine  (cytoplasm)
   Genes: Ahcy or Ahcyl1

14. S-Adenosyl-L-Methionine:Sarcosine N-Methyltransferase
   Proton + S-Adenosyl-L-Homocysteine + N,N-Dimethylglycine → S-Adenosyl-L-Methionine + Sarcosine  (cytoplasm)
   Genes: Sardh or Dmgdh

15. 3-Mercaptolactate:NAD+ oxidoreductase irreversible, EC 1.1.1.27
   Proton + Nicotinamide Adenine Dinucleotide - Reduced + 3-Mercaptopyruvate ⇌ Nicotinamide Adenine Dinucleotide + 3-Mercaptolactate  (cytoplasm)
   Genes: Ldhal6b or (Ldhb and Ldha) or Uevld or Ldhc or Ldhb or Ldha

16. 3-mercaptolactate:cysteine reductase
   Nicotinamide Adenine Dinucleotide + L-Cysteine + 3-Mercaptolactate → Proton + Nicotinamide Adenine Dinucleotide - Reduced + 3-Mercaptolactate-Cysteine Disulfide  (cytoplasm)

17. NADPH:CoA-glutathione oxidoreductase EC:1.8.1.9, EC 1.8.1.10
   Nicotinamide Adenine Dinucleotide Phosphate + 2 L-Cysteine ⇌ Proton + Nicotinamide Adenine Dinucleotide Phosphate - Reduced + L-Cystine  (cytoplasm)
   Genes: Txnrd2 or Txnrd1

18. L-Cysteine:NAD+ Oxidoreductase;
   Nicotinamide Adenine Dinucleotide + 2 L-Cysteine → Proton + Nicotinamide Adenine Dinucleotide - Reduced + L-Cystine  (cytoplasm)

19. 5- (Methylthio)-2, 3-Dioxopentyl-Phosphate Phosphohydrolase (Isomerizing)
   Water + 2,3-Diketo-5-Methylthio-1-Phosphopentane → Orthophosphate + 1,2-Dihydroxy-5-(Methylthio)Pent-1-En-3-One  (cytoplasm)
   Genes: Enoph1

20. 1, 2-Dihydroxy-5- (Methylthio)Pent-1-En-3-One:Oxygen Oxidoreductase (Formate-Forming)
   Oxygen + 1,2-Dihydroxy-5-(Methylthio)Pent-1-En-3-One → 2 Proton + Formate + 2-Keto-4-Methylthiobutyrate  (cytoplasm)
   Genes: Adi1